One subsystem of Model Exported from COBRA Toolbox (hongzhonglu/yeast_GEM_multi_omics_analysis), a genome-scale metabolic model of Saccharomyces cerevisiae S288C: 15 reactions and 17 genes.

- 1-pyrroline-5-carboxylate + 2 H2O + NAD -> H+ + L-glutamate + NADH in the cytoplasm. 1-pyrroline-5-carboxylate dehydrogenase, encoded by PUT2 [YHR037W]. rxnDirection curated (PR #227)
- L-glutamate + oxaloacetate -> 2-oxoglutarate + L-aspartate in the cytoplasm. aspartate transaminase, encoded by AAT1 [YKL106W].
- 2-oxoglutarate + L-alanine <-> L-glutamate + pyruvate in the cytoplasm. L-alanine transaminase, encoded by ALT1 [YLR089C].
- glyoxylate + L-alanine -> L-glycine + pyruvate in the cytoplasm. alanine glyoxylate aminotransferase, encoded by AGX1 [YFL030W].
- 2-oxoglutarate + L-aspartate <-> L-glutamate + oxaloacetate in the cytoplasm. aspartate transaminase, encoded by AAT2 [YLR027C].
- 2-oxoglutarate + ammonium + H+ + NADPH -> H2O + L-glutamate + NADP(+) in the cytoplasm. glutamate dehydrogenase (NADP), encoded by GDH3 [YAL062W] or GDH1 [YOR375C].
- 2-oxoglutarate + L-aspartate <-> L-glutamate + oxaloacetate in the cytoplasm. aspartate transaminase, encoded by AAT2 [YLR027C].
- H+ + L-glutamate -> CO2 + gamma-aminobutyrate in the cytoplasm. glutamate decarboxylase, encoded by GAD1 [YMR250W].
- 2-oxoglutarate + gamma-aminobutyrate -> L-glutamate + succinic semialdehyde in the cytoplasm. 4-aminobutyrate transaminase, encoded by UGA1 [YGR019W].
- ammonium + ATP + L-glutamate -> ADP + H+ + L-glutamine + phosphate in the cytoplasm. glutamine synthetase, encoded by GLN1 [YPR035W].
- ATP + H2O + L-aspartate + L-glutamine -> AMP + diphosphate + H+ + L-asparagine + L-glutamate in the cytoplasm. asparagine synthase (glutamine-hydrolysing), encoded by ASN2 [YGR124W] or ASN1 [YPR145W].
- H2O + L-asparagine -> ammonium + L-aspartate in the cytoplasm. L-asparaginase, encoded by ASP1 [YDR321W].
- 2-oxoglutarate + H+ + L-glutamine + NADH -> 2 L-glutamate + NAD in the cytoplasm. glutamate synthase (NADH2), encoded by GLT1 [YDL171C].
- H2O + L-glutamine -> ammonium + L-glutamate in the cytoplasm. glutaminase, encoded by SNO3 [YFL060C] or SNO2 [YNL334C].
- H2O + NADP(+) + succinic semialdehyde -> 2 H+ + NADPH + succinate in the cytoplasm. succinate-semialdehyde dehydrogenase (NADP), encoded by UGA2 [YBR006W].

Genes: PUT2, UGA1, AGX1, ASN2, ASN1, AAT2, AAT1, GAD1, GDH3, GDH1, GLT1, SNO3, SNO2, GLN1, ALT1, ASP1, UGA2

Subsystem: Alanine, aspartate and glutamate metabolism